AGORA2 Staphylococcus aureus PPUKM 332 2009: Glycine, serine, alanine, and threonine metabolism
Organism: Staphylococcus aureus PPUKM 332 2009
20 reactions and 23 genes.

1. aspartate kinase, irreversible
   L-aspartate + ATP -> 4-Phospho-L-aspartate + ADP  (cytosol)
   Genes: 1235276.3.1377.peg or 1235276.3.1443.peg

2. aspartate-semialdehyde dehydrogenase, EC 1.2.1.11
   L-Aspartate 4-semialdehyde + NADP+ + phosphate <-> 4-Phospho-L-aspartate + H+ + NADPH  (cytosol)
   Genes: 1235276.3.1444_2.peg

3. choline dehydrogenase, EC 1.1.1.-, 1.1.1.1
   Choline + NAD+ -> betaine aldehyde + H+ + NADH  (cytosol)
   Genes: C767_RS0114195

4. glycerate dehydrogenase, EC 1.1.1.29
   H+ + 3-hydroxypyruvate + NADH <-> D-glycerate + NAD+  (cytosol)
   Genes: C767_RS0112580 or C767_RS0104630

5. Glycerate dehydrogenase (NADP), EC 1.1.1.79, 1.1.1.81
   H+ + 3-hydroxypyruvate + NADPH <-> D-glycerate + NADP+  (cytosol)
   Genes: C767_RS0104630 or C767_RS0112580

6. homoserine dehydrogenase (NADH), EC 1.1.1.3
   L-homoserine + NAD+ <-> L-Aspartate 4-semialdehyde + H+ + NADH  (cytosol)
   Genes: 1235276.3.1378.peg

7. homoserine dehydrogenase (NADPH), EC 1.1.1.3
   L-homoserine + NADP+ <-> L-Aspartate 4-semialdehyde + H+ + NADPH  (cytosol)
   Genes: 1235276.3.1378.peg

8. homoserine kinase, EC 2.7.1.39
   ATP + L-homoserine -> ADP + H+ + O-phosphonato-L-homoserine(2-)  (cytosol)
   Genes: 1235276.3.1380_6.peg

9. Threonine Synthase, EC 4.2.3.1
   H2O + O-phosphonato-L-homoserine(2-) -> phosphate + L-threonine  (cytosol)
   Genes: 1235276.3.1379.peg

10. Threonine aldolase
   L-threonine -> Acetaldehyde + Glycine  (cytosol)
   Genes: 1235276.3.1366.peg

11. glycine-cleavage complex, EC 1.4.4.2
   Glycine + H+ + Lipoylprotein -> S-Aminomethyldihydrolipoylprotein + CO2  (cytosol)
   Genes: C767_RS0108040 or C767_RS0108045

12. glycine cleavage complex, EC 2.1.2.10
   S-Aminomethyldihydrolipoylprotein + 5,6,7,8-Tetrahydrofolate -> Dihydrolipolprotein + 5,10-Methylenetetrahydrofolate + Ammonium  (cytosol)
   Genes: C767_RS0104385 and C767_RS0108050

13. glycine-cleavage complex, EC 1.8.1.4
   Dihydrolipolprotein + NAD+ -> H+ + Lipoylprotein + NADH  (cytosol)
   Genes: (C767_RS0104385 and unknown gene) or (C767_RS0108045 and C767_RS0108040 and C767_RS0104385)

14. Glycine Hydroxymethyltransferase, Reversible, EC 2.1.2.1
   L-serine + 5,6,7,8-Tetrahydrofolate <-> Glycine + H2O + 5,10-Methylenetetrahydrofolate  (cytosol)
   Genes: 1235276.3.2340.peg or 1235276.3.2341.peg

15. glycine C-acetyltransferase, EC 2.3.1.29
   Acetyl-CoA + Glycine <-> L-2-amino-3-oxobutanoic acid + CoA  (cytosol)
   Genes: 1235276.3.615_4.peg

16. L-threonine dehydrogenase, EC 1.1.1.103
   NAD+ + L-threonine -> L-2-amino-3-oxobutanoic acid + H+ + NADH  (cytosol)
   Genes: 1235276.3.619.peg

17. L-Threonine Deaminase, EC 4.3.1.19
   L-threonine -> 2-Oxobutanoate + Ammonium  (cytosol)
   Genes: 1235276.3.1497_2.peg or 1235276.3.2288_3.peg

18. 3-Phospho-D-glycerateNAD+ 2-oxidoreductase, EC 1.1.1.95
   3-Phospho-D-glycerate + NAD+ <-> 3-phosphonatooxypyruvate(3-) + H+ + NADH  (cytosol)
   Genes: 1235276.3.1839.peg

19. Phosphoserine Transaminase, EC 2.6.1.52
   3-phosphonatooxypyruvate(3-) + L-glutamate -> 2-Oxoglutarate + O-Phospho-L-serine  (cytosol)
   Genes: 1235276.3.1838_3.peg

20. Phosphoserine Phosphatase (L-Serine), EC 3.1.3.3
   H2O + O-Phospho-L-serine -> phosphate + L-serine  (cytosol)
   Genes: 1235276.3.1840_4.peg